AGORA2 Enterococcus faecalis UAA823: Nucleotide interconversion
Organism: Enterococcus faecalis UAA823
71 reactions and 36 genes.

- 2,3-cyclic UMP(1-) + H2O => 3-UMP(2-) + H+ in the cytosol. 2,3-Cyclic UMP 3-nucleotidohydrolase (EC 3.1.4.16), encoded by SC9_RS04635 or SC9_RS20710.
- 2,3-Cyclic CMP + H2O => 3-cmp + H+ in the cytosol. 2,3-Cyclic CMP 3-nucleotidohydrolase (EC 3.1.4.16), encoded by SC9_RS20710 or SC9_RS04635.
- 2,3-Cyclic AMP + H2O => 3-AMP(2-) + H+ in the cytosol. 2,3-Cyclic AMP 3-nucleotidohydrolase (EC 3.1.4.16), encoded by SC9_RS20710 or SC9_RS04635.
- 2,3-Cyclic GMP + H2O => 3-GMP + H+ in the cytosol. 2,3-Cyclic GMP 3-nucleotidohydrolase (EC 3.1.4.16), encoded by SC9_RS04635 or SC9_RS20710.
- AMP + ATP <=> 2 ADP in the cytosol. Adenylate Kinase (EC 2.7.4.3), encoded by 1157370.3.230_17.peg.
- AMP + triphosphate(5-) <=> ADP + Diphosphate in the cytosol. adenylate kinase (Inorganic triphosphate) (EC 2.7.4.3), encoded by SC9_RS05275.
- AMP + GTP <=> ADP + GDP in the cytosol. Adentylate Kinase (GTP) (EC 2.7.4.10, 2.7.4.4), encoded by 1157370.3.230_17.peg.
- ATP => 3,5-cyclic AMP(1-) + Diphosphate in the cytosol. Adenylate Cyclase (EC 4.6.1.1), encoded by SC9_RS18505 or SC9_RS18505.
- ADPribose + H2O => AMP + 2 H+ + alpha-D-Ribose 5-phosphate in the cytosol. ADPribose Diphosphatase (EC 3.6.1.13), encoded by SC9_RS18620.
- H2O + adenosine 3,5-bismonophosphate(4-) => AMP + phosphate in the cytosol. 3, 5-Bisphosphate Nucleotidase (EC 3.1.3.7, 3.1.3.97), no gene assigned.
- ATP + Cytidine => ADP + CMP + H+ in the cytosol. ATPcytidine 5-Phosphotransferase (EC 2.7.1.213, 2.7.1.48), encoded by SC9_RS10230.
- Cytidine + GTP => CMP + GDP + H+ in the cytosol. cytidine kinase (GTP) (EC 2.7.1.213, 2.7.1.48), encoded by SC9_RS10230.
- ATP + CMP <=> ADP + CDP in the cytosol. Cytidylate Kinase (CMP) (EC 2.7.4.14, 2.7.4.25), encoded by SC9_RS13830.
- AMP + CTP <=> ADP + CDP in the cytosol. adenylate kinase (CTP), encoded by 1157370.3.230_17.peg.
- ATP + CDP <=> ADP + CTP in the cytosol. Nucleoside-Diphosphate Kinase (ATP:CDP) (EC 2.7.4.6), encoded by SC9_RS11235.
- CTP + Reduced thioredoxin => dCTP + H2O + Oxidized thioredoxin in the cytosol. ribonucleoside-triphosphate reductase (CTP) (EC 1.17.4.2), encoded by SC9_RS18875.
- AMP + dCTP <=> ADP + dCDP in the cytosol. adenylate kinase (dCTP), encoded by 1157370.3.230_17.peg.
- ATP + dCMP <=> ADP + dCDP in the cytosol. Cytidylate Kinase (dCMP) (EC 2.7.4.13, 2.7.4.14, 2.7.4.25), encoded by SC9_RS13830.
- ATP + dCDP <=> ADP + dCTP in the cytosol. Nucleoside-Diphosphate Kinase (ATP:dCDP) (EC 2.7.4.6), encoded by SC9_RS11235.
- CDP + Reduced thioredoxin => dCDP + H2O + Oxidized thioredoxin in the cytosol. Ribonucleoside-Diphosphate Reductase (CDP) (EC 1.17.4.1), encoded by SC9_RS08130 and SC9_RS08135 and (SC9_RS08140 or SC9_RS13565).
- ATP + Deoxyuridine => ADP + dUMP + H+ in the cytosol. Deoxyuridine Kinase (ATP:Deoxyuridine) (EC 2.7.1.145, 2.7.1.21), encoded by SC9_RS17960.
- dUMP + 5,10-Methylenetetrahydrofolate => 7,8-Dihydrofolate + dTMP in the cytosol. Thymidylate Synthase (EC 2.1.1.45), encoded by 1157370.3.1583_20.peg.
- ATP + dTMP => ADP + dTDP in the cytosol. DTMP Kinase (EC 2.7.4.12, 2.7.4.13, 2.7.4.9), encoded by SC9_RS18925.
- AMP + dTTP <=> ADP + dTDP in the cytosol. adenylate kinase (dTTP), encoded by 1157370.3.230_17.peg.
- ATP + dTDP <=> ADP + dTTP in the cytosol. Nucleoside-Diphosphate Kinase (ATP:dTDP) (EC 2.7.4.6), encoded by SC9_RS11235.
- Deoxyuridine + phosphate <=> 2-Deoxy-D-ribose 1-phosphate + uracil in the cytosol. Deoxyuridine Phosphorylase (EC 2.4.2.1, 2.4.2.2, 2.4.2.3, 2.4.2.4), encoded by (SC9_RS05090 or SC9_RS05085) or SC9_RS05035.
- H2O + Inosine => Hypoxanthine + D-ribose in the cytosol. Inosine hydrolase (EC 3.2.2.8), encoded by SC9_RS15635.
- H2O + Hypoxanthine + NAD+ => H+ + NADH + Xanthine in the cytosol. hypoxanthine dehydrogenase (EC 1.17.1.4), encoded by SC9_RS18030 or SC9_RS18030.
- phosphate + xanthosine <=> alpha-D-Ribose 1-phosphate + Xanthine in the cytosol. Purine-Nucleoside Phosphorylase (Xanthosine) (EC 2.4.2.-, 2.4.2.1), encoded by SC9_RS05090 or SC9_RS05085.
- Adenosine + phosphate <=> Adenine + alpha-D-Ribose 1-phosphate in the cytosol. Purine-Nucleoside Phosphorylase (Adenosine) (EC 2.4.2.1), encoded by SC9_RS05085 or SC9_RS05090.
- Adenine + H2O + H+ => Hypoxanthine + Ammonium in the cytosol. adenine deaminase (EC 3.5.4.2), encoded by SC9_RS12225.
- ATP + GDP <=> ADP + GTP in the cytosol. Nucleoside-Diphosphate Kinase (ATP:GDP) (EC 2.7.4.6), encoded by SC9_RS11235.
- ATP + UDP <=> ADP + UTP in the cytosol. Nucleoside-Diphosphate Kinase (ATP:UDP) (EC 2.7.4.6), encoded by 1157370.3.1059_16.peg.
- ATP + Ammonium + UTP => ADP + CTP + 2 H+ + phosphate in the cytosol. CTP Synthase (NH3) (EC 6.3.4.2), encoded by SC9_RS11860.
- Cytidine + UTP => CMP + H+ + UDP in the cytosol. UTPcytidine 5-phosphotransferase (EC 2.7.1.48), encoded by SC9_RS10230.
- Reduced thioredoxin + UTP => dUTP + H2O + Oxidized thioredoxin in the cytosol. ribonucleoside-triphosphate reductase (UTP) (EC 1.17.4.2), encoded by SC9_RS18875.
- AMP + dUTP <=> ADP + dUDP in the cytosol. adenylate kinase (dUTP), encoded by 1157370.3.230_17.peg.
- ATP + dUDP <=> ADP + dUTP in the cytosol. Nucleoside-Diphosphate Kinase (ATP:dUDP) (EC 2.7.4.6), encoded by SC9_RS11235.
- AMP + UTP <=> ADP + UDP in the cytosol. Uridine triphosphate:AMP phosphotransferase (EC 2.7.4.10), encoded by 1157370.3.230_17.peg.
- AMP + H2O => Adenosine + phosphate in the cytosol. 5-Nucleotidase (AMP) (EC 3.1.3.5), encoded by SC9_RS04635.
- ADP + Reduced thioredoxin => dADP + H2O + Oxidized thioredoxin in the cytosol. Ribonucleoside-Diphosphate Reductase (ADP) (EC 1.17.4.1), encoded by SC9_RS08130 and SC9_RS08135 and (SC9_RS08140 or SC9_RS13565).
- AMP + dATP <=> ADP + dADP in the cytosol. adenylate kinase (dATP), encoded by 1157370.3.230_17.peg.
- dATP + GMP <=> dADP + GDP in the cytosol. guanylate kinase (GMPdATP) (EC 2.7.4.8), encoded by SC9_RS06815 or SC9_RS18150.
- ATP + dADP <=> ADP + dATP in the cytosol. Nucleoside-Diphosphate Kinase (ATP:dADP) (EC 2.7.4.6), encoded by SC9_RS11235.
- ATP + dAMP(2-) <=> ADP + dADP in the cytosol. ATP:AMP Phosphotransferase Ec:2.7.4.11, encoded by SC9_RS05275.
- GDP + Reduced thioredoxin => dGDP + H2O + Oxidized thioredoxin in the cytosol. Ribonucleoside-Diphosphate Reductase (GDP) (EC 1.17.4.1), encoded by SC9_RS08130 and (SC9_RS08140 or SC9_RS13565) and SC9_RS08135.
- AMP + dGTP <=> ADP + dGDP in the cytosol. adenylate kinase (dGTP), encoded by 1157370.3.230_17.peg.
- ATP + dGMP <=> ADP + dGDP in the cytosol. Deoxyguanylate Kinase (dGMP:ATP) (EC 2.7.4.12, 2.7.4.13, 2.7.4.8), encoded by SC9_RS06815 or SC9_RS18150.
- ATP + dGDP <=> ADP + dGTP in the cytosol. Nucleoside-Diphosphate Kinase (ATP:dGDP) (EC 2.7.4.6), encoded by SC9_RS11235.
- Reduced thioredoxin + UDP => dUDP + H2O + Oxidized thioredoxin in the cytosol. Ribonucleoside-Diphosphate Reductase (UDP) (EC 1.17.4.1), encoded by SC9_RS08130 and SC9_RS08135 and (SC9_RS13565 or SC9_RS08140).
- ATP + Reduced thioredoxin => dATP + H2O + Oxidized thioredoxin in the cytosol. ribonucleoside-triphosphate reductase (ATP) (EC 1.17.4.2), encoded by SC9_RS18875.
- GTP + Reduced thioredoxin => dGTP + H2O + Oxidized thioredoxin in the cytosol. ribonucleoside-triphosphate reductase (GTP) (EC 1.17.4.2), encoded by SC9_RS18875.
- ATP + H+ + sulfate => 5-adenylyl sulfate(2-) + Diphosphate in the cytosol. Sulfate Adenylyltransferase (EC 2.7.7.4), encoded by 1157370.3.1342_11.peg.
- ATP + Thymidine => ADP + dTMP + H+ in the cytosol. Thymidine Kinase (ATP:Thymidine) (EC 2.7.1.145, 2.7.1.21), encoded by SC9_RS17960.
- ATP + UMP => ADP + UDP in the cytosol. uridylate kinase (UMP) (EC 2.7.4.22), encoded by 1157370.3.2249_15.peg.
- L-aspartate + GTP + IMP => N6-(1,2-Dicarboxyethyl)-AMP + GDP + 2 H+ + phosphate in the cytosol. Adenylosuccinate Synthase (EC 6.3.4.4), encoded by 1157370.3.56.peg.
- Cytidine + ITP(3-) => CMP + H+ + IDP(3-) in the cytosol. ITPcytidine 5-phosphotransferase (EC 2.7.4.14), encoded by SC9_RS13830.
- ATP + IDP(3-) <=> ADP + ITP(3-) in the cytosol. Nucleoside-Diphosphate Kinase (ATP:IDP) (EC 2.7.4.6), encoded by SC9_RS11235.
- 2-deoxyadenosine + H2O + H+ => Deoxyinosine + Ammonium in the cytosol. Deoxyadenosine Deaminase (EC 3.5.4.4), encoded by SC9_RS05025.
- ATP + 2-deoxyadenosine => ADP + dAMP(2-) + H+ in the cytosol. Deoxyadenosine Kinase (EC 2.7.1.145, 2.7.1.74, 2.7.1.76), encoded by SC9_RS09840 and SC9_RS09840.
- dAMP(2-) + H2O => 2-deoxyadenosine + phosphate in the cytosol. 5-Nucleotidase (dAMP) (EC 3.1.3.5, 3.1.3.89), encoded by SC9_RS04635.
- ATP + GMP <=> ADP + GDP in the cytosol. Guanylate Kinase (GMP:ATP) (EC 2.7.4.8), encoded by SC9_RS06815 or SC9_RS18150.
- GMP + 2 H+ + NADPH => IMP + NADP+ + Ammonium in the cytosol. GMP Reductase (EC 1.7.1.7), encoded by 1157370.3.2278.peg.
- H2O + IMP + NAD+ => H+ + NADH + Xanthosine 5-phosphate in the cytosol. IMP Dehydrogenase (EC 1.1.1.205), encoded by 1157370.3.175_19.peg or 1157370.3.1932_19.peg.
- ATP + L-glutamine + H2O + Xanthosine 5-phosphate => AMP + L-glutamate + GMP + 2 H+ + Diphosphate in the cytosol. GMP Synthase (EC 6.3.5.2), encoded by 1157370.3.4_17.peg.
- GMP + H2O => Guanosine + phosphate in the cytosol. 5-Nucleotidase (GMP) (EC 3.1.3.5), encoded by SC9_RS04635.
- Guanosine + H2O => Guanine + D-ribose in the cytosol. Guanosine ribohydrolase (EC 3.2.2.1), encoded by SC9_RS15635.
- H2O + Xanthosine 5-phosphate => phosphate + xanthosine in the cytosol. 5-Nucleotidase (XMP) (EC 3.1.3.5), encoded by SC9_RS04635.
- H2O + xanthosine => D-ribose + Xanthine in the cytosol. Xanthosine hydrolase (EC 3.2.2.8), encoded by SC9_RS15635.
- dGMP + H2O => Deoxyguanosine + phosphate in the cytosol. 5-Nucleotidase (dGMP) (EC 3.1.3.5, 3.1.3.89), encoded by SC9_RS04635.
- ATP + Deoxyguanosine => ADP + dGMP + H+ in the cytosol. ATP:Deoxyguanosine 5-Phosphotransferase (EC 2.7.1.113), encoded by SC9_RS09840 and SC9_RS09840.

Genes: SC9_RS04635, SC9_RS20710, SC9_RS12225, 1157370.3.230_17.peg, SC9_RS05275, SC9_RS18505, SC9_RS18620, 1157370.3.56.peg, SC9_RS11860, SC9_RS10230, SC9_RS13830, SC9_RS05025, SC9_RS09840, SC9_RS06815, SC9_RS18150, SC9_RS18925, SC9_RS17960, SC9_RS05090, SC9_RS05085, SC9_RS05035, 1157370.3.2278.peg, 1157370.3.4_17.peg, SC9_RS15635, SC9_RS18030, 1157370.3.175_19.peg, 1157370.3.1932_19.peg, SC9_RS11235, 1157370.3.1059_16.peg, SC9_RS08130, SC9_RS08135, SC9_RS08140, SC9_RS13565, SC9_RS18875, 1157370.3.1342_11.peg, 1157370.3.1583_20.peg, 1157370.3.2249_15.peg